blankName (saracardoso/Metabolic_Models): Keratan sulfate biosynthesis
Organism: Homo sapiens
59 reactions and 22 genes.

1. MAR07335, EC 2.4.99.6
   CMP-N-acetylneuraminate + l2fn2m2masn -> CMP + H+ + keratan sulfate I biosynthesis, precursor 1  (Golgi apparatus)
   Genes: ST3GAL4 or ST3GAL3 Closed in the default model.

2. MAR07336
   keratan sulfate I biosynthesis, precursor 1 + UDP-N-acetylglucosamine -> H+ + keratan sulfate I biosynthesis, precursor 2 + UDP  (Golgi apparatus)
   Genes: B3GNT7 or B3GNT2 or B4GAT1 or QTGAL or B3GNT4 or B3GNT8 or B3GNT3 Closed in the default model.

3. MAR07337
   keratan sulfate I biosynthesis, precursor 2 + UDP-galactose -> H+ + keratan sulfate I biosynthesis, precursor 3 + UDP  (Golgi apparatus)
   Genes: B4GALT1 or B4GALT2 or B4GALT5 or B4GALT3 Closed in the default model.

4. MAR07338
   keratan sulfate I biosynthesis, precursor 3 + UDP-N-acetylglucosamine -> H+ + keratan sulfate I biosynthesis, precursor 4 + UDP  (Golgi apparatus)
   Genes: B3GNT7 or B3GNT2 or B4GAT1 or QTGAL or B3GNT4 or B3GNT8 or B3GNT3 Closed in the default model.

5. MAR07339, EC 2.8.2.-
   keratan sulfate I biosynthesis, precursor 4 + PAPS -> H+ + keratan sulfate I biosynthesis, precursor 5 + PAP  (Golgi apparatus)
   Genes: CHST5 or CHST4 or CHST2 or CHST6 Closed in the default model.

6. MAR07340
   keratan sulfate I biosynthesis, precursor 5 + UDP-galactose -> H+ + keratan sulfate I biosynthesis, precursor 6 + UDP  (Golgi apparatus)
   Genes: B4GALT1 or B4GALT2 or B4GALT5 or B4GALT3 Closed in the default model.

7. MAR07341
   keratan sulfate I biosynthesis, precursor 6 + UDP-N-acetylglucosamine -> H+ + keratan sulfate I biosynthesis, precursor 7 + UDP  (Golgi apparatus)
   Genes: B3GNT7 or B3GNT2 or B4GAT1 or QTGAL or B3GNT4 or B3GNT8 or B3GNT3 Closed in the default model.

8. MAR07342, EC 2.8.2.-
   keratan sulfate I biosynthesis, precursor 7 + PAPS -> H+ + keratan sulfate I biosynthesis, precursor 8 + PAP  (Golgi apparatus)
   Genes: CHST5 or CHST4 or CHST2 or CHST6 Closed in the default model.

9. MAR07343
   keratan sulfate I biosynthesis, precursor 8 + UDP-galactose -> H+ + keratan sulfate I biosynthesis, precursor 9 + UDP  (Golgi apparatus)
   Genes: B4GALT1 or B4GALT2 or B4GALT5 or B4GALT3 Closed in the default model.

10. MAR07344
   keratan sulfate I biosynthesis, precursor 9 + UDP-N-acetylglucosamine -> H+ + keratan sulfate I biosynthesis, precursor 10 + UDP  (Golgi apparatus)
   Genes: B3GNT7 or B3GNT2 or B4GAT1 or QTGAL or B3GNT4 or B3GNT8 or B3GNT3 Closed in the default model.

11. MAR07345, EC 2.8.2.-
   keratan sulfate I biosynthesis, precursor 10 + PAPS -> H+ + keratan sulfate I biosynthesis, precursor 11 + PAP  (Golgi apparatus)
   Genes: CHST5 or CHST4 or CHST2 or CHST6 Closed in the default model.

12. MAR07346
   keratan sulfate I biosynthesis, precursor 11 + UDP-galactose -> H+ + keratan sulfate I biosynthesis, precursor 12 + UDP  (Golgi apparatus)
   Genes: B4GALT1 or B4GALT2 or B4GALT5 or B4GALT3 Closed in the default model.

13. MAR07347
   keratan sulfate I biosynthesis, precursor 12 + UDP-N-acetylglucosamine -> H+ + keratan sulfate I biosynthesis, precursor 13 + UDP  (Golgi apparatus)
   Genes: B3GNT7 or B3GNT2 or B4GAT1 or QTGAL or B3GNT4 or B3GNT8 or B3GNT3 Closed in the default model.

14. MAR07348, EC 2.8.2.-
   keratan sulfate I biosynthesis, precursor 13 + PAPS -> H+ + keratan sulfate I biosynthesis, precursor 14 + PAP  (Golgi apparatus)
   Genes: CHST5 or CHST4 or CHST2 or CHST6 Closed in the default model.

15. MAR07349
   keratan sulfate I biosynthesis, precursor 14 + UDP-galactose -> H+ + keratan sulfate I biosynthesis, precursor 15 + UDP  (Golgi apparatus)
   Genes: B4GALT1 or B4GALT2 or B4GALT5 or B4GALT3 Closed in the default model.

16. MAR07350
   keratan sulfate I biosynthesis, precursor 15 + UDP-N-acetylglucosamine -> H+ + keratan sulfate I biosynthesis, precursor 16 + UDP  (Golgi apparatus)
   Genes: B3GNT7 or B3GNT2 or B4GAT1 or QTGAL or B3GNT4 or B3GNT8 or B3GNT3 Closed in the default model.

17. MAR07351, EC 2.8.2.-
   keratan sulfate I biosynthesis, precursor 16 + PAPS -> H+ + keratan sulfate I biosynthesis, precursor 17 + PAP  (Golgi apparatus)
   Genes: CHST5 or CHST4 or CHST2 or CHST6 Closed in the default model.

18. MAR07352
   keratan sulfate I biosynthesis, precursor 17 + UDP-galactose -> H+ + keratan sulfate I biosynthesis, precursor 18 + UDP  (Golgi apparatus)
   Genes: B4GALT1 or B4GALT2 or B4GALT5 or B4GALT3 Closed in the default model.

19. MAR07353
   keratan sulfate I biosynthesis, precursor 18 + UDP-N-acetylglucosamine -> H+ + keratan sulfate I biosynthesis, precursor 19 + UDP  (Golgi apparatus)
   Genes: B3GNT7 or B3GNT2 or B4GAT1 or QTGAL or B3GNT4 or B3GNT8 or B3GNT3 Closed in the default model.

20. MAR07354, EC 2.8.2.-
   keratan sulfate I biosynthesis, precursor 19 + PAPS -> H+ + keratan sulfate I biosynthesis, precursor 20 + PAP  (Golgi apparatus)
   Genes: CHST5 or CHST4 or CHST2 or CHST6 Closed in the default model.

21. MAR07355
   keratan sulfate I biosynthesis, precursor 20 + UDP-galactose -> H+ + keratan sulfate I biosynthesis, precursor 21 + UDP  (Golgi apparatus)
   Genes: B4GALT1 or B4GALT2 or B4GALT5 or B4GALT3 Closed in the default model.

22. MAR07356
   keratan sulfate I biosynthesis, precursor 21 + UDP-N-acetylglucosamine -> H+ + keratan sulfate I biosynthesis, precursor 22 + UDP  (Golgi apparatus)
   Genes: B3GNT7 or B3GNT2 or B4GAT1 or QTGAL or B3GNT4 or B3GNT8 or B3GNT3 Closed in the default model.

23. MAR07357, EC 2.8.2.-
   keratan sulfate I biosynthesis, precursor 22 + PAPS -> H+ + keratan sulfate I biosynthesis, precursor 23 + PAP  (Golgi apparatus)
   Genes: CHST5 or CHST4 or CHST2 or CHST6 Closed in the default model.

24. MAR07358
   keratan sulfate I biosynthesis, precursor 23 + UDP-galactose -> H+ + keratan sulfate I biosynthesis, precursor 24 + UDP  (Golgi apparatus)
   Genes: B4GALT1 or B4GALT2 or B4GALT5 or B4GALT3 Closed in the default model.

25. MAR07359
   keratan sulfate I biosynthesis, precursor 24 + UDP-N-acetylglucosamine -> H+ + keratan sulfate I biosynthesis, precursor 25 + UDP  (Golgi apparatus)
   Genes: B3GNT7 or B3GNT2 or B4GAT1 or QTGAL or B3GNT4 or B3GNT8 or B3GNT3 Closed in the default model.

26. MAR07360, EC 2.8.2.-
   keratan sulfate I biosynthesis, precursor 25 + PAPS -> H+ + keratan sulfate I biosynthesis, precursor 26 + PAP  (Golgi apparatus)
   Genes: CHST5 or CHST4 or CHST2 or CHST6 Closed in the default model.

27. MAR07361
   keratan sulfate I biosynthesis, precursor 26 + UDP-galactose -> H+ + keratan sulfate I biosynthesis, precursor 27 + UDP  (Golgi apparatus)
   Genes: B4GALT1 or B4GALT2 or B4GALT5 or B4GALT3 Closed in the default model.

28. MAR07362
   keratan sulfate I biosynthesis, precursor 27 + UDP-N-acetylglucosamine -> H+ + keratan sulfate I biosynthesis, precursor 28 + UDP  (Golgi apparatus)
   Genes: B3GNT7 or B3GNT2 or B4GAT1 or QTGAL or B3GNT4 or B3GNT8 or B3GNT3 Closed in the default model.

29. MAR07363, EC 2.8.2.-
   keratan sulfate I biosynthesis, precursor 28 + PAPS -> H+ + keratan sulfate I biosynthesis, precursor 29 + PAP  (Golgi apparatus)
   Genes: CHST5 or CHST4 or CHST2 or CHST6 Closed in the default model.

30. MAR07364
   keratan sulfate I biosynthesis, precursor 29 + UDP-galactose -> H+ + keratan sulfate I biosynthesis, precursor 30 + UDP  (Golgi apparatus)
   Genes: B4GALT1 or B4GALT2 or B4GALT5 or B4GALT3 Closed in the default model.

31. MAR07365
   keratan sulfate I biosynthesis, precursor 30 + UDP-N-acetylglucosamine -> H+ + keratan sulfate I biosynthesis, precursor 31 + UDP  (Golgi apparatus)
   Genes: B3GNT7 or B3GNT2 or B4GAT1 or QTGAL or B3GNT4 or B3GNT8 or B3GNT3 Closed in the default model.

32. MAR07366, EC 2.8.2.-
   keratan sulfate I biosynthesis, precursor 31 + PAPS -> H+ + keratan sulfate I biosynthesis, precursor 32 + PAP  (Golgi apparatus)
   Genes: CHST5 or CHST4 or CHST2 or CHST6 Closed in the default model.

33. MAR07367
   keratan sulfate I biosynthesis, precursor 32 + UDP-galactose -> H+ + keratan sulfate I biosynthesis, precursor 33 + UDP  (Golgi apparatus)
   Genes: B4GALT1 or B4GALT2 or B4GALT5 or B4GALT3 Closed in the default model.

34. MAR07368
   keratan sulfate I biosynthesis, precursor 33 + UDP-N-acetylglucosamine -> H+ + keratan sulfate I biosynthesis, precursor 34 + UDP  (Golgi apparatus)
   Genes: B3GNT7 or B3GNT2 or B4GAT1 or QTGAL or B3GNT4 or B3GNT8 or B3GNT3 Closed in the default model.

35. MAR07369, EC 2.8.2.-
   keratan sulfate I biosynthesis, precursor 34 + PAPS -> H+ + keratan sulfate I biosynthesis, precursor 35 + PAP  (Golgi apparatus)
   Genes: CHST5 or CHST4 or CHST2 or CHST6 Closed in the default model.

36. MAR07370
   keratan sulfate I biosynthesis, precursor 35 + UDP-galactose -> H+ + keratan sulfate I biosynthesis, precursor 36 + UDP  (Golgi apparatus)
   Genes: B4GALT1 or B4GALT2 or B4GALT5 or B4GALT3 Closed in the default model.

37. MAR07371, EC 2.8.2.17, 2.8.2.21
   keratan sulfate I biosynthesis, precursor 36 + PAPS -> H+ + keratan sulfate I + PAP  (Golgi apparatus)
   Genes: CHST3 or CHST7 or CHST1 Closed in the default model.

38. MAR07442, EC 2.4.99.4
   CMP-N-acetylneuraminate + core 2 -> CMP + H+ + keratan sulfate II biosynthesis, precursor 1  (Golgi apparatus)
   Genes: ST3GAL1 or ST3GAL4 or ST3GAL2 Closed in the default model.

39. MAR07443
   keratan sulfate II biosynthesis, precursor 1 + UDP-galactose -> H+ + keratan sulfate II biosynthesis, precursor 2 + UDP  (Golgi apparatus)
   Genes: B4GALT1 or B4GALT2 or B4GALT5 or B4GALT3 Closed in the default model.

40. MAR07444
   keratan sulfate II biosynthesis, precursor 2 + UDP-N-acetylglucosamine -> H+ + keratan sulfate II biosynthesis, precursor 3 + UDP  (Golgi apparatus)
   Genes: B3GNT7 or B3GNT2 or B4GAT1 or QTGAL or B3GNT4 or B3GNT8 or B3GNT3 Closed in the default model.

41. MAR07445
   keratan sulfate II biosynthesis, precursor 3 + UDP-galactose -> H+ + keratan sulfate II biosynthesis, precursor 4 + UDP  (Golgi apparatus)
   Genes: B4GALT1 or B4GALT2 or B4GALT5 or B4GALT3 Closed in the default model.

42. MAR07446
   keratan sulfate II biosynthesis, precursor 4 + UDP-N-acetylglucosamine -> H+ + keratan sulfate II biosynthesis, precursor 5 + UDP  (Golgi apparatus)
   Genes: B3GNT7 or B3GNT2 or B4GAT1 or QTGAL or B3GNT4 or B3GNT8 or B3GNT3 Closed in the default model.

43. MAR07447, EC 2.8.2.-
   keratan sulfate II biosynthesis, precursor 5 + PAPS -> H+ + keratan sulfate II biosynthesis, precursor 6 + PAP  (Golgi apparatus)
   Genes: CHST5 or CHST4 or CHST2 or CHST6 Closed in the default model.

44. MAR07448
   keratan sulfate II biosynthesis, precursor 6 + UDP-galactose -> H+ + keratan sulfate II biosynthesis, precursor 7 + UDP  (Golgi apparatus)
   Genes: B4GALT1 or B4GALT2 or B4GALT5 or B4GALT3 Closed in the default model.

45. MAR07449
   keratan sulfate II biosynthesis, precursor 7 + UDP-N-acetylglucosamine -> H+ + keratan sulfate II biosynthesis, precursor 8 + UDP  (Golgi apparatus)
   Genes: B3GNT7 or B3GNT2 or B4GAT1 or QTGAL or B3GNT4 or B3GNT8 or B3GNT3 Closed in the default model.

46. MAR07450, EC 2.8.2.-
   keratan sulfate II biosynthesis, precursor 8 + PAPS -> H+ + keratan sulfate II biosynthesis, precursor 9 + PAP  (Golgi apparatus)
   Genes: CHST5 or CHST4 or CHST2 or CHST6 Closed in the default model.

47. MAR07451
   keratan sulfate II biosynthesis, precursor 9 + UDP-galactose -> H+ + keratan sulfate II biosynthesis, precursor 10 + UDP  (Golgi apparatus)
   Genes: B4GALT1 or B4GALT2 or B4GALT5 or B4GALT3 Closed in the default model.

48. MAR07452, EC 2.8.2.17, 2.8.2.21
   keratan sulfate II biosynthesis, precursor 10 + PAPS -> H+ + keratan sulfate II (core 2-linked) + PAP  (Golgi apparatus)
   Genes: CHST3 or CHST7 or CHST1 Closed in the default model.

49. MAR07471
   core 4 + 2 UDP-galactose -> 2 H+ + keratan sulfate II (core 4-linked), biosynthesis, precursor 1 + 2 UDP  (Golgi apparatus)
   Genes: B4GALT1 or B4GALT2 or B4GALT5 or B4GALT3 Closed in the default model.

50. MAR07472, EC 2.4.99.4
   CMP-N-acetylneuraminate + keratan sulfate II (core 4-linked), biosynthesis, precursor 1 -> CMP + H+ + keratan sulfate II (core 4-linked), biosynthesis, precursor 2  (Golgi apparatus)
   Genes: ST3GAL1 or ST3GAL4 or ST3GAL2 Closed in the default model.

51. MAR07473
   keratan sulfate II (core 4-linked), biosynthesis, precursor 2 + UDP-N-acetylglucosamine -> H+ + keratan sulfate II (core 4-linked), biosynthesis, precursor 3 + UDP  (Golgi apparatus)
   Genes: B3GNT7 or B3GNT2 or B4GAT1 or QTGAL or B3GNT4 or B3GNT8 or B3GNT3 Closed in the default model.

52. MAR07474
   keratan sulfate II (core 4-linked), biosynthesis, precursor 3 + UDP-galactose -> H+ + keratan sulfate II (core 4-linked), biosynthesis, precursor 4 + UDP  (Golgi apparatus)
   Genes: B4GALT1 or B4GALT2 or B4GALT5 or B4GALT3 Closed in the default model.

53. MAR07475
   keratan sulfate II (core 4-linked), biosynthesis, precursor 4 + UDP-N-acetylglucosamine -> H+ + keratan sulfate II (core 4-linked), biosynthesis, precursor 5 + UDP  (Golgi apparatus)
   Genes: B3GNT7 or B3GNT2 or B4GAT1 or QTGAL or B3GNT4 or B3GNT8 or B3GNT3 Closed in the default model.

54. MAR07476, EC 2.8.2.-
   keratan sulfate II (core 4-linked), biosynthesis, precursor 5 + PAPS -> H+ + keratan sulfate II (core 4-linked), biosynthesis, precursor 6 + PAP  (Golgi apparatus)
   Genes: CHST5 or CHST4 or CHST2 or CHST6 Closed in the default model.

55. MAR07477
   keratan sulfate II (core 4-linked), biosynthesis, precursor 6 + UDP-galactose -> H+ + keratan sulfate II (core 4-linked), biosynthesis, precursor 7 + UDP  (Golgi apparatus)
   Genes: B4GALT1 or B4GALT2 or B4GALT5 or B4GALT3 Closed in the default model.

56. MAR07478
   keratan sulfate II (core 4-linked), biosynthesis, precursor 7 + UDP-N-acetylglucosamine -> H+ + keratan sulfate II (core 4-linked), biosynthesis, precursor 8 + UDP  (Golgi apparatus)
   Genes: B3GNT7 or B3GNT2 or B4GAT1 or QTGAL or B3GNT4 or B3GNT8 or B3GNT3 Closed in the default model.

57. MAR07479, EC 2.8.2.-
   keratan sulfate II (core 4-linked), biosynthesis, precursor 8 + PAPS -> H+ + keratan sulfate II (core 4-linked), biosynthesis, precursor 9 + PAP  (Golgi apparatus)
   Genes: CHST5 or CHST4 or CHST2 or CHST6 Closed in the default model.

58. MAR07480
   keratan sulfate II (core 4-linked), biosynthesis, precursor 9 + UDP-galactose -> H+ + keratan sulfate II (core 4-linked), biosynthesis, precursor 10 + UDP  (Golgi apparatus)
   Genes: B4GALT1 or B4GALT2 or B4GALT5 or B4GALT3 Closed in the default model.

59. MAR07481, EC 2.8.2.17, 2.8.2.21
   keratan sulfate II (core 4-linked), biosynthesis, precursor 10 + PAPS -> H+ + keratan sulfate II (core 4-linked) + PAP  (Golgi apparatus)
   Genes: CHST3 or CHST7 or CHST1 Closed in the default model.